model_irr (antoniofranky/COCOA.jl): Inorganic Ion Transport and Metabolism
Organism: Escherichia coli str. K-12 substr. MG1655
89 reactions and 62 genes.

reaction | equation | compartment | EC | gene rule | PMID
phosphate reversible transport via symport (periplasm) | H+ [periplasm] + Phosphate [periplasm] -> H+ [cytosol] + Phosphate [cytosol] | several | - | pitB or pitA | -
ammonia reversible transport (periplasm) | Ammonium [cytosol] -> Ammonium [periplasm] | several | - | amtB (can also be spontaneous) | -
Fe-enterobactin transport via ABC system (periplasm) | ATP [cytosol] + Fe-enterobactin [periplasm] + H2O [cytosol] -> ADP [cytosol] + Fe-enterobactin [cytosol] + H+ [cytosol] + Phosphate [cytosol] | several | 3.6.3.34 | fepB and fepC and fepD and fepG | -
Enterochelin Esterase (Fe containing) | Fe-enterobactin + 3 H2O -> 3 2,3-dihydroxybenzoylserine + Fe3+ + 3 H+ | cytosol | - | fes | -
Fe-enterobactin reduction (Fe(III)-unloading) | 2 Fe-enterobactin + Reduced FMN -> 2 Enterochelin + 2 Fe2+ + FMN + 2 H+ | cytosol | - | - | -
Enterochelin Esterase | Enterochelin + 3 H2O -> 3 2,3-dihydroxybenzoylserine + 3 H+ | cytosol | 3.1.1 | fes | -
iron (Fe+2) transport out via proton antiport (periplasm) | Fe2+ [cytosol] + H+ [periplasm] -> Fe2+ [periplasm] + H+ [cytosol] | several | - | fieF | -
iron (+2) transport in via permease (no H+) | Fe2+ [periplasm] -> Fe2+ [cytosol] | several | - | zupT | -
iron (II) transport via ABC system (periplasm) | ATP [cytosol] + Fe2+ [periplasm] + H2O [cytosol] -> ADP [cytosol] + Fe2+ [cytosol] + H+ [cytosol] + Phosphate [cytosol] | several | - | feoB | -
ferroxidase | 4 Fe2+ + 4 H+ + O2 -> 4 Fe3+ + 2 H2O | periplasm | 1.16.3.1 | cueO | -
iron (III) transport via ABC system (periplasm to cytoplasm) | ATP [cytosol] + Fe3+ [periplasm] + H2O [cytosol] -> ADP [cytosol] + Fe3+ [cytosol] + H+ [cytosol] + Phosphate [cytosol] | several | 3.6.3.30 | - | -
iron (II) transport in via proton symport (periplasm) | Fe2+ [periplasm] + H+ [periplasm] -> Fe2+ [cytosol] + H+ [cytosol] | several | - | mntH | -
Fe-enterobactin reduction (Fe(III)-unloading) | FADH2 + 2 Fe-enterobactin -> 2 Enterochelin + FAD + 2 Fe2+ + 2 H+ | cytosol | - | - | -
Fe-enterobactin reduction (Fe(III)-unloading) | 2 Fe-enterobactin + Reduced riboflavin -> 2 Enterochelin + 2 Fe2+ + 2 H+ + Riboflavin | cytosol | - | - | -
aerobactin reductase | 2 Aerobactin + Reduced riboflavin -> 2 aerobactin minus Fe3 + 2 Fe2+ + 2 H+ + Riboflavin | cytosol | - | - | -
aerobactin secretion (to periplasm) | aerobactin minus Fe3 [cytosol] + H+ [periplasm] -> aerobactin minus Fe3 [periplasm] + H+ [cytosol] | several | - | - | -
sodium proton antiporter (H:NA is 1.5) (periplasm) | 3 H+ [periplasm] + 2 Sodium [cytosol] -> 3 H+ [cytosol] + 2 Sodium [periplasm] | several | - | nhaB | -
sulfate transport in via proton symport (periplasm to cytoplasm) | H+ [periplasm] + Sulfate [periplasm] -> H+ [cytosol] + Sulfate [cytosol] | several | - | dauA | -
coprogen(Fe(III)) reductase | 2 coprogen + FADH2 -> 2 coprogen unloaded (no Fe(III)) + FAD + 2 Fe2+ + 2 H+ | cytosol | - | - | -
coprogen unloaded secretion | coprogen unloaded (no Fe(III)) [cytosol] + H+ [periplasm] -> coprogen unloaded (no Fe(III)) [periplasm] + H+ [cytosol] | several | - | - | -
coprogen unloaded secretion (extracellular) | coprogen unloaded (no Fe(III)) [periplasm] + H+ [periplasm] -> coprogen unloaded (no Fe(III)) [extracellular space] + H+ [cytosol] | several | - | - | -
coprogen Fe-loading reaction (spontaneaous) | coprogen unloaded (no Fe(III)) + Fe3+ -> coprogen | extracellular space | - | none (spontaneous) | -
chloride transport out via proton antiport (2:1) (periplasm) | 2 Chloride [periplasm] + H+ [cytosol] -> 2 Chloride [cytosol] + H+ [periplasm] | several | - | clcA or clcB | -
coprogen(Fe(III)) reductase | 2 coprogen + Reduced FMN -> 2 coprogen unloaded (no Fe(III)) + 2 Fe2+ + FMN + 2 H+ | cytosol | - | - | -
sodium transport out via proton antiport (cytoplasm to periplasm) | H+ [periplasm] + Sodium [cytosol] -> H+ [cytosol] + Sodium [periplasm] | several | - | mdfA or chaA | -
aerobactin reductase | 2 Aerobactin + Reduced FMN -> 2 aerobactin minus Fe3 + 2 Fe2+ + FMN + 2 H+ | cytosol | - | - | -
o2 transport via diffusion (periplasm) | O2 [periplasm] -> O2 [cytosol] | several | - | none (spontaneous) | -
coprogen(Fe(III)) reductase | 2 coprogen + Reduced riboflavin -> 2 coprogen unloaded (no Fe(III)) + 2 Fe2+ + 2 H+ + Riboflavin | cytosol | - | - | -
phosphate reversible transport via symport (periplasm) | H+ [cytosol] + Phosphate [cytosol] -> H+ [periplasm] + Phosphate [periplasm] | several | - | pitB or pitA | -
ferrichrome transport via ABC system (periplasm) | ATP [cytosol] + Ferrichrome [periplasm] + H2O [cytosol] -> ADP [cytosol] + Ferrichrome [cytosol] + H+ [cytosol] + Phosphate [cytosol] | several | 3.6.3.34 | fhuB and fhuC and fhuD | -
Ferrichrome reductase | 2 Ferrichrome + Reduced FMN -> 2 Fe2+ + 2 Ferrichrome minus Fe(III) + FMN + 2 H+ | cytosol | - | - | -
ferrichrome (minus Fe) secretion (to periplasm) | Ferrichrome minus Fe(III) [cytosol] + H+ [periplasm] -> Ferrichrome minus Fe(III) [periplasm] + H+ [cytosol] | several | - | - | -
ferrichrome (minus Fe) secretion (to extracellular) | Ferrichrome minus Fe(III) [periplasm] + H+ [periplasm] -> Ferrichrome minus Fe(III) [extracellular space] + H+ [cytosol] | several | - | - | -
ferrichrome Fe(III)-loading reaction (spontaneous) | Fe3+ + Ferrichrome minus Fe(III) -> Ferrichrome | extracellular space | - | none (spontaneous) | -
Ferrichrome reductase | FADH2 + 2 Ferrichrome -> FAD + 2 Fe2+ + 2 Ferrichrome minus Fe(III) + 2 H+ | cytosol | - | - | -
Ferrichrome reductase | 2 Ferrichrome + Reduced riboflavin -> 2 Fe2+ + 2 Ferrichrome minus Fe(III) + 2 H+ + Riboflavin | cytosol | - | - | -
ammonia reversible transport (periplasm) | Ammonium [periplasm] -> Ammonium [cytosol] | several | - | amtB (can also be spontaneous) | -
enterochelin transport (secretion periplasm) | Enterochelin [periplasm] + H+ [periplasm] -> Enterochelin [extracellular space] + H+ [cytosol] | several | - | tolC | -
enterobactin Fe(III) binding (spontaneous) | Enterochelin + Fe3+ -> Fe-enterobactin | extracellular space | - | none (spontaneous) | -
o2 transport via diffusion (periplasm) | O2 [cytosol] -> O2 [periplasm] | several | - | none (spontaneous) | -
sulfate transport via ABC system (periplasm) | ATP [cytosol] + H2O [cytosol] + Sulfate [periplasm] -> ADP [cytosol] + H+ [cytosol] + Phosphate [cytosol] + Sulfate [cytosol] | several | 3.6.3.25 | (cysA and cysP and cysU and cysW) or (modA and modB and modC) or (cysA and cysU and cysW and sbp) | -
sodium proton antiporter (H:NA is 2) (periplasm) | 2 H+ [periplasm] + Sodium [cytosol] -> 2 H+ [cytosol] + Sodium [periplasm] | several | - | nhaA | -
molybdate transport via ABC system (periplasm) | ATP [cytosol] + H2O [cytosol] + Molybdate [periplasm] -> ADP [cytosol] + H+ [cytosol] + Molybdate [cytosol] + Phosphate [cytosol] | several | 3.6.3.29 | (modA and modB and modC) or (cysA and cysU and cysW and sbp) or (cysA and cysP and cysU and cysW) | -
ferric-dicitrate transport via ABC system (periplasm) | ATP [cytosol] + Fe(III)hydroxamate [periplasm] + H2O [cytosol] -> ADP [cytosol] + Fe(III)hydroxamate [cytosol] + H+ [cytosol] + Phosphate [cytosol] | several | - | fhuB and fhuC and fhuD | -
Fe(III)hydroxamate reductase | FADH2 + 2 Fe(III)hydroxamate -> FAD + 2 Fe2+ + 2 Fe(III)hydoxamate, unloaded + 2 H+ | cytosol | - | - | -
Fe(III)hydroxamate unloaded secretion | Fe(III)hydoxamate, unloaded [cytosol] + H+ [periplasm] -> Fe(III)hydoxamate, unloaded [periplasm] + H+ [cytosol] | several | - | - | -
Fe(III)hydroxamate unloaded secretion (extracellular) | Fe(III)hydoxamate, unloaded [periplasm] + H+ [periplasm] -> Fe(III)hydoxamate, unloaded [extracellular space] + H+ [cytosol] | several | - | - | -
Fe(III) hydroxamate Fe-loading reaction (spontaneaous) | Fe3+ + Fe(III)hydoxamate, unloaded -> Fe(III)hydroxamate | extracellular space | - | none (spontaneous) | -
Fe(III)hydroxamate reductase | 2 Fe(III)hydroxamate + Reduced FMN -> 2 Fe2+ + 2 Fe(III)hydoxamate, unloaded + FMN + 2 H+ | cytosol | - | - | -
Fe(III)hydroxamate reductase | 2 Fe(III)hydroxamate + Reduced riboflavin -> 2 Fe2+ + 2 Fe(III)hydoxamate, unloaded + 2 H+ + Riboflavin | cytosol | - | - | -
ferroxamine transport via ABC system (periplasm) | ATP [cytosol] + ferroxamine [periplasm] + H2O [cytosol] -> ADP [cytosol] + ferroxamine [cytosol] + H+ [cytosol] + Phosphate [cytosol] | several | - | fhuB and fhuC and fhuD | -
ferroxamine reductase | 2 ferroxamine + Reduced FMN -> 2 Fe2+ + 2 ferroxamine minus Fe(3) + FMN + 2 H+ | cytosol | - | fhuF | -
ferroxamine (minus Fe3) secretion (to periplasm) | ferroxamine minus Fe(3) [cytosol] + H+ [periplasm] -> ferroxamine minus Fe(3) [periplasm] + H+ [cytosol] | several | - | - | -
ferroxamine (minus Fe3) secretion (to extracellular) | ferroxamine minus Fe(3) [periplasm] + H+ [periplasm] -> ferroxamine minus Fe(3) [extracellular space] + H+ [cytosol] | several | - | - | -
ferroxamine Fe3-loading reaction (spontaneous) | Fe3+ + ferroxamine minus Fe(3) -> ferroxamine | extracellular space | - | none (spontaneous) | -
ferroxamine reductase | 2 ferroxamine + Reduced riboflavin -> 2 Fe2+ + 2 ferroxamine minus Fe(3) + 2 H+ + Riboflavin | cytosol | - | fhuF | -
ferroxamine reductase | FADH2 + 2 ferroxamine -> FAD + 2 Fe2+ + 2 ferroxamine minus Fe(3) + 2 H+ | cytosol | - | fhuF | -
aerobactin reductase | 2 Aerobactin + FADH2 -> 2 aerobactin minus Fe3 + FAD + 2 Fe2+ + 2 H+ | cytosol | - | - | -
phosphate transport via ABC system (uptake, periplasm) | ATP [cytosol] + H2O [cytosol] + Phosphate [periplasm] -> ADP [cytosol] + H+ [cytosol] + 2 Phosphate [cytosol] | several | 3.6.3.27 | pstA and pstB and pstC and pstS | -
Hydrogen sulfide oxidation | Hydrogen sulfide + 2 O2 -> 2 H+ + Sulfate | cytosol | - | - | -
aerobactin Fe-loading reaction (spontaneous) | aerobactin minus Fe3 + Fe3+ -> Aerobactin | extracellular space | - | none (spontaneous) | -
magnesium (Mg+2) transport in/out via proton antiport (periplasm) | 2 H+ [cytosol] + magnesium [periplasm] -> 2 H+ [periplasm] + magnesium [cytosol] | several | - | - | -
magnesium (Mg+2) transport in/out via proton antiport (periplasm) | 2 H+ [periplasm] + magnesium [cytosol] -> 2 H+ [cytosol] + magnesium [periplasm] | several | - | - | -
magnesium (+2) transport in via diffusion | magnesium [periplasm] -> magnesium [cytosol] | several | - | corA | -
Magnesium (Mg+2) ABC transporter (ubtake, periplasm) | ATP [cytosol] + H2O [cytosol] + magnesium [periplasm] -> ADP [cytosol] + H+ [cytosol] + magnesium [cytosol] + Phosphate [cytosol] | several | 3.6.3.2 | mgtA | -
calcium (Ca+2) transport out via proton antiport (periplasm) | Calcium [cytosol] + H+ [periplasm] -> Calcium [periplasm] + H+ [cytosol] | several | - | chaA | -
calcium / sodium antiporter (1:1) | Calcium [periplasm] + Sodium [cytosol] -> Calcium [cytosol] + Sodium [periplasm] | several | - | yrbG | -
calcium / sodium antiporter (1:1) | Calcium [cytosol] + Sodium [periplasm] -> Calcium [periplasm] + Sodium [cytosol] | several | - | yrbG | -
manganese (Mn+2) transport out via proton antiport (periplasm) | H+ [periplasm] + Mn2+ [cytosol] -> H+ [cytosol] + Mn2+ [periplasm] | several | - | fieF or zitB | -
manganese transport in via permease (no H+) | Mn2+ [periplasm] -> Mn2+ [cytosol] | several | - | zupT | -
Copper (Cu+2) ABC transporter (periplasm) | ATP [cytosol] + Cu2+ [cytosol] + H2O [cytosol] -> ADP [cytosol] + Cu2+ [periplasm] + H+ [cytosol] + Phosphate [cytosol] | several | 3.6.3, 3.6.3.4 | zntA | -
copper transport in via permease (no H+) | Cu2+ [periplasm] -> Cu2+ [cytosol] | several | - | zupT | -
Zinc (Zn+2) ABC transporter, efflux (periplasm) | ATP [cytosol] + H2O [cytosol] + Zinc [cytosol] -> ADP [cytosol] + H+ [cytosol] + Phosphate [cytosol] + Zinc [periplasm] | several | 3.6.3.5 | zntA | -
zinc transport in via permease (no H+) | Zinc [periplasm] -> Zinc [cytosol] | several | - | zupT | -
zinc (Zn+2) transport out via proton antiport (periplasm) | H+ [periplasm] + Zinc [cytosol] -> H+ [cytosol] + Zinc [periplasm] | several | - | fieF or zitB | -
zinc (Zn+2) transport via ABC system (periplasm) | ATP [cytosol] + H2O [cytosol] + Zinc [periplasm] -> ADP [cytosol] + H+ [cytosol] + Phosphate [cytosol] + Zinc [cytosol] | several | 3.6.3.5 | znuA and znuB and znuC | -
cadmium (Cd+2) transport out via proton antiport (periplasm) | Cadmium [cytosol] + H+ [periplasm] -> Cadmium [periplasm] + H+ [cytosol] | several | - | fieF or zitB | -
cadmium (+2) transport in via permease (no H+) | Cadmium [periplasm] -> Cadmium [cytosol] | several | - | zupT | -
Cadmium (Cd+2) ABC transporter (periplasm) | ATP [cytosol] + Cadmium [cytosol] + H2O [cytosol] -> ADP [cytosol] + Cadmium [periplasm] + H+ [cytosol] + Phosphate [cytosol] | several | 3.6.3.3, 3.6.3.46 | zntA | -
Potassium ABC transporter (periplasm) | ATP [cytosol] + H2O [cytosol] + potassium [periplasm] -> ADP [cytosol] + H+ [cytosol] + potassium [cytosol] + Phosphate [cytosol] | several | 3.6.3.10, 3.6.3.12 | (kdpA and kdpB and kdpC) or (kdpA and kdpB and kdpC and kdpF) | -
potassium transport out via proton antiport (periplasm) | H+ [periplasm] + potassium [cytosol] -> H+ [cytosol] + potassium [periplasm] | several | - | chaA or mdfA or kefB or kefC | -
potassium transport in via proton symport (periplasm) | H+ [periplasm] + potassium [periplasm] -> H+ [cytosol] + potassium [cytosol] | several | - | (sapD and trkA and trkH) or kch or (sapD and trkA and trkG) or kup | -
nickel (+2) transport in via permease (no H+) | nickel [periplasm] -> nickel [cytosol] | several | - | corA | -
Nickle (Ni+2) ABC transporter (periplasm) | ATP [cytosol] + H2O [cytosol] + nickel [cytosol] -> ADP [cytosol] + H+ [cytosol] + nickel [periplasm] + Phosphate [cytosol] | several | 3.6.3.24 | zntA | -
nickel transport via ABC system (uptake, periplasm) | ATP [cytosol] + H2O [cytosol] + nickel [periplasm] -> ADP [cytosol] + H+ [cytosol] + nickel [cytosol] + Phosphate [cytosol] | several | 3.6.3.24 | (nikA and nikB and nikC and nikD and nikE) or mgtA | -
nickle (Ni+2) transport out via proton antiport (periplasm) | H+ [periplasm] + nickel [cytosol] -> H+ [cytosol] + nickel [periplasm] | several | - | fieF or zitB | -
cobalt transport in via permease (no H+) | Co2+ [periplasm] -> Co2+ [cytosol] | several | - | zupT or corA | -
Cobalt (Co+2) ABC transporter (periplasm) | ATP [cytosol] + Co2+ [cytosol] + H2O [cytosol] -> ADP [cytosol] + Co2+ [periplasm] + H+ [cytosol] + Phosphate [cytosol] | several | - | zntA | -
cobalt (Co+2) transport out via proton antiport (periplasm) | Co2+ [cytosol] + H+ [periplasm] -> Co2+ [periplasm] + H+ [cytosol] | several | - | zitB or fieF | -

Genes: fes, chaA, zupT, pitB, pitA, fieF, zitB, feoB, amtB, zntA, fepB, fepC, fepD, fepG, nhaB, dauA, fhuF, kdpA, kdpB, kdpC, kdpF, clcA, clcB, corA, cueO, mdfA, yrbG, sapD, trkA, trkH, kch, trkG, kup, nikA, nikB, nikC, nikD, nikE, mgtA, fhuB, fhuC, fhuD, tolC, cysA, cysP, cysU, cysW, modA, modB, modC, sbp, nhaA, kefB, kefC, znuA, znuB, znuC, mntH, pstA, pstB, pstC, pstS